# De Novo Triacylglycerol Biosynthesis TG(20:0/i-21:0/17:0) (SMP0160020)

Organism: Bos taurus
Category: Metabolite Pathway / Metabolic
Propagated by homology from SMP0034337

## Reactions among these elements
1. Dihydroxyacetone phosphate + NADH => Glycerol 3-phosphate + NAD; enzyme: Glycerol-3-phosphate dehydrogenase [NAD(+)], cytoplasmic (GPD1)
2. Eicosanoyl-CoA + Glycerol 3-phosphate => Coenzyme A + LysoPA(20:0/0:0); enzyme: Glycerol-3-phosphate acyltransferase (GNPAT)
3. LysoPA(20:0/0:0) + Isoheneicosanoyl-CoA => Coenzyme A + PA(20:0/i-21:0); enzyme: 1-Acyl-sn-glycerol-3-phosphate acyltransferase (AGPAT1)
4. PA(20:0/i-21:0) + Water => DG(20:0/i-21:0/0:0) + Phosphate; enzyme: Phosphatidate phosphatase
5. DG(20:0/i-21:0/0:0) + Heptadecanoyl-CoA => TG(20:0/i-21:0/17:0) + Coenzyme A; enzyme: Diacylglycerol O-acyltransferase

## Proteins
Glycerol-3-phosphate dehydrogenase [NAD(+)], cytoplasmic (GPD1, Q5EA88)

## Metabolites
Coenzyme A; DG(20:0/i-21:0/0:0); Dihydroxyacetone phosphate; Eicosanoyl-CoA; Glycerol 3-phosphate; Heptadecanoyl-CoA; Hydrogen Ion; Isoheneicosanoyl-CoA; LysoPA(20:0/0:0); NAD; NADH; PA(20:0/i-21:0); Phosphate; TG(20:0/i-21:0/17:0); Water

## Summary
A triglyceride (TG, triacylglycerol, TAG, or triacylglyceride) is an ester derived from glycerol and three fatty acids. Triglycerides are the main constituents of body fat in humans and other animals, as well as vegetable fat. They are also present in the blood to enable the bidirectional transference of adipose fat and blood glucose from the liver, and are a major component of human skin oils. (Wikipedia) De novo biosynthesis of triglycerides is also known as the phosphatidic acid pathway, and it is mainly associated with the liver and adipose tissue. All membrane-localized enzymes are coloured dark green in the image. First, dihydroxyacetone phosphate (or glycerone phosphate) from glycolysis is used by the cytosolic enzyme glycerol-3-phosphate dehydrogenase [NAD(+)] to synthesize sn-glycerol 3-phosphate. Second, the mitochondrial outer membrane enzyme glycerol-3-phosphate acyltransferase esterifies an acyl-group to the sn-1 position of sn-glycerol 3-phosphate to form 1-acyl-sn-glycerol 3-phosphate (lysophosphatidic acid or LPA). The next three steps are localized to the endoplasmic reticulum membrane. The enzyme 1-acyl-sn-glycerol-3-phosphate acyltransferase converts LPA into phosphatidic acid (1,2-diacyl-sn-glycerol 3-phosphate) by esterifying an acyl-group to the sn-2 position of the glycerol backbone. Next, magnesium-dependent phosphatidate phosphatase catalyzes the conversion of phosphatidic acid into diacylglycerol. Last, the enzyme diacylglycerol O-acyltransferase synthesizes triacylglycerol from diacylglycerol and a fatty acyl-CoA.

## References
PMID 16305752, PMID 16276094, PMID 11860120, PMID 19393038, PMID 11827942, PMID 12077321